Fructose and mannose metabolism in Pseudomonas aeruginosa 19BR
Subsystem of AGORA2 Pseudomonas aeruginosa 19BR, a genome-scale metabolic model of Pseudomonas aeruginosa 19BR, version 2.01. It holds 19 reactions and 35 genes.
Reactions are grouped by the subsystem they have in other AGORA2 strains.

reaction | equation | compartment | EC | gene rule | PMID
ETLPT: ATP:erythritol 4-phosphotransferase | ATP + Erythritol ⇌ ADP + D-Erythritol 4-phosphate | cytoplasm | - | IAI_RS0120475 or WP_003092161.1 or WP_019726587.1 or IAI_RS0120490 or WP_019726046.1 | -
FBA2: D-Fructose 1-Phosphate D-Glyceraldehyde-3-Phosphate-Lyase | D-Fructose 1-phosphate ⇌ Dihydroxyacetone phosphate + D-Glyceraldehyde | cytoplasm | 4.1.2.13 | IAI_RS0102840 | -
RMPA: Rhamnulose-1-phosphate aldolase | L-Rhamnulose 1-phosphate ⇌ Dihydroxyacetone phosphate + (S)-lactaldehyde | cytoplasm | 4.1.2.19 | IAI_RS0120645 | -
TRIOK: Triokinase | ATP + D-Glyceraldehyde → ADP + Glyceraldehyde 3-phosphate + proton | cytoplasm | 2.7.1.28 | WP_003145012.1 or IAI_RS0105500 | -
FBP26: Fructose-2, 6-Bisphosphate 2-Phosphatase | beta-D-fructofuranose 2,6-bisphosphate(4-) + Water → D-Fructose 6-phosphate + hydrogenphosphate | cytoplasm | 3.1.3.46 | WP_003118497.1 | -
ADP1P: ADP:D-fructose-6-phosphate 1-phosphotransferase | ADP + D-Fructose 6-phosphate ⇌ AMP + D-Fructose 1,6-bisphosphate + proton | cytoplasm | - | IAI_RS0110205 or WP_003160126.1 | -
F6PE4PL: D-Fructose-6-phosphate D-erythrose-4-phosphate-lyase | D-Fructose 6-phosphate + hydrogenphosphate → Acetyl phosphate + D-Erythrose 4-phosphate + Water | cytoplasm | 4.1.2.22 | IAI_RS0120645 | -
M1PD: mannitol-1-phosphate 5-dehydrogenase | D-Mannitol 1-phosphate + Nicotinamide adenine dinucleotide ⇌ D-Fructose 6-phosphate + proton + Nicotinamide adenine dinucleotide - reduced | cytoplasm | 1.1.1.17 | - | -
MAN6PI: Mannose-6-Phosphate Isomerase | D-Mannose 6-phosphate ⇌ D-Fructose 6-phosphate | cytoplasm | 5.3.1.8 | IAI_RS0131080 or IAI_RS0120325 or IAI_RS0111970 or IAI_RS0113260 | -
FK: Fucokinase | ATP + L-fucose → ADP + L-Fucose 1-phosphate + proton | cytoplasm | 2.7.1.52 | IAI_RS0120375 or WP_003112874.1 | -
MAN1PT2: Mannose-1-Phosphate Guanylyltransferase (GDP) | GDP + proton + D-Mannose 1-phosphate → GDP-alpha-D-mannose(2-) + hydrogenphosphate | cytoplasm | 2.7.7.22 | IAI_RS0120325 or IAI_RS0111970 or IAI_RS0131080 or IAI_RS0131080 or IAI_RS0111970 or IAI_RS0120325 | -
ALGD: GDP-D-mannose:NAD+ 6-oxidoreductase | GDP-alpha-D-mannose(2-) + Water + 2 Nicotinamide adenine dinucleotide ⇌ GDP-D-mannuronate + 3 proton + 2 Nicotinamide adenine dinucleotide - reduced | cytoplasm | 1.1.1.132 | WP_003110461.1 or IAI_RS0120270 or WP_003110461.1 or IAI_RS0120270 | -
GMAND: GDP-D-Mannose Dehydratase | GDP-alpha-D-mannose(2-) → GDP-4-dehydro-6-deoxy-alpha-D-mannose(2-) + Water | cytoplasm | 4.2.1.47 | IAI_RS0131085 or WP_003096890.1 or IAI_RS0131090 | -
MANAD_D: D-mannitol dehydrogenase | D-Mannitol + Nicotinamide adenine dinucleotide ⇌ D-Fructose + proton + Nicotinamide adenine dinucleotide - reduced | cytoplasm | 1.1.1.67, 1.1.1.11 | IAI_RS0112520 | -
HEX7: Hexokinase (D-Fructose:ATP) | ATP + D-Fructose → ADP + D-Fructose 6-phosphate + proton | cytoplasm | 2.7.1.1, 2.7.1.4 | WP_003106865.1 or IAI_RS0112530 | -
XYLI2: xylose isomerase | D-glucose ⇌ D-Fructose | cytoplasm | 5.3.1.5 | WP_003100194.1 or IAI_RS0127300 | -
MNLOR: mannitol:NAD+ 1-oxidoreductase | D-Mannitol + Nicotinamide adenine dinucleotide ⇌ proton + D-Mannose + Nicotinamide adenine dinucleotide - reduced | cytoplasm | - | WP_003105368.1 | -
PMANM: Phosphomannomutase | D-Mannose 1-phosphate ⇌ D-Mannose 6-phosphate | cytoplasm | 5.4.2.8 | IAI_RS0117160 or WP_019727044.1 or IAI_RS0130390 | -
SCALDOR: salicylaldehyde:NAD+ oxidoreductase | Water + Nicotinamide adenine dinucleotide + Salicylaldehyde ⇌ 2 proton + Nicotinamide adenine dinucleotide - reduced + Salicylic acid, o-Hydroxybenzoic acid | cytoplasm | - | WP_003111187.1 or IAI_RS0119170 or IAI_RS0118140 | -